One subsystem of Lactobacillus plantarum strain Lp510 (Tjmoutinho/Lactobacillus), a genome-scale metabolic model of Lactiplantibacillus plantarum: 8 reactions and 7 genes.
The model file names no subsystems; reactions are grouped by the subsystem or pathway that their identifiers have in BiGG, VMH, KEGG or MetaCyc, so a group may be only a fragment of its pathway.

1. ATP:thiamine diphosphotransferase, EC 2.7.6.2
   ATP + Thiamin <-> AMP + TPP + H+  (cytosol)
   Genes: 1590_._587_._peg_._875

2. ATP:thiamin-phosphate phosphotransferase, EC 2.7.4.16
   ATP + H+ + Thiamine phosphate <-> ADP + TPP  (cytosol)
   Genes: 1590_._587_._peg_._977

3. Thiamin hydrolase, EC 3.5.99.2
   H2O + Thiamin -> H+ + Toxopyrimidine + 4-Methyl-5--2-hydroxyethyl-thiazole  (cytosol)
   Genes: 1590_._587_._peg_._159

4. ATP:4-amino-5-hydroxymethyl-2-methylpyrimidine 5-phosphotransferase, EC 2.7.1.49
   ATP + Toxopyrimidine <-> ADP + H+ + 4-Amino-5-phosphomethyl-2-methylpyrimidine  (cytosol)
   Genes: 1590_._587_._peg_._59

5. ATP:4-amino-2-methyl-5-phosphomethylpyrimidine phosphotransferase, EC 2.7.4.7
   ATP + H+ + 4-Amino-5-phosphomethyl-2-methylpyrimidine <-> ADP + 4-Amino-2-methyl-5-diphosphomethylpyrimidine  (cytosol)
   Genes: 1590_._587_._peg_._59

6. 2-methyl-4-amino-5-hydroxymethylpyrimidine-diphosphate:4-methyl-5-(2-phosphoethyl)-thiazole 2-methyl-4-aminopyridine-5-methenyltransferase, EC 2.5.1.3
   4-Methyl-5--2-phosphoethyl-thiazole + 4-Amino-2-methyl-5-diphosphomethylpyrimidine <-> PPi + Thiamine phosphate  (cytosol)
   Genes: 1590_._587_._peg_._60

7. ATP:4-methyl-5-(2-hydroxyethyl)-thiazole 2-phosphotransferase, EC 2.7.1.50
   ATP + 4-Methyl-5--2-hydroxyethyl-thiazole <-> ADP + H+ + 4-Methyl-5--2-phosphoethyl-thiazole  (cytosol)
   Genes: 1590_._587_._peg_._58

8. 1-Deoxy-D-xylulose-5-phosphate pyruvate-lyase (carboxylating), EC 2.2.1.7
   Pyruvate + H+ + Glyceraldehyde3-phosphate -> CO2 + 1-deoxy-D-xylulose5-phosphate  (cytosol)
   Genes: 1590_._587_._peg_._1738

Genes: 1590_._587_._peg_._60, 1590_._587_._peg_._59, 1590_._587_._peg_._875, 1590_._587_._peg_._159, 1590_._587_._peg_._1738, 1590_._587_._peg_._58, 1590_._587_._peg_._977

Subsystem: Thiamine metabolism